Cysteine Metabolism in an organism or community that the file does not name
Subsystem of iJN678_acetate (SBGlab/PROMICON), a genome-scale metabolic model of an organism or community that the file does not name. It holds 6 reactions and 7 genes.
The model file names no subsystems; reactions are grouped by the subsystem or pathway that their identifiers have in BiGG, VMH, KEGG or MetaCyc, so a group may be only a fragment of its pathway.

1. Adenylyl-sulfate kinase, EC 2.7.1.25
   ATP + Adenosine 5'-phosphosulfate -> ADP + H+ + 3'-Phosphoadenylyl sulfate  (cytosol)
   Genes: SGL_RS03840

2. Phosphoadenylyl-sulfate reductase (thioredoxin), EC 1.8.4.8
   3'-Phosphoadenylyl sulfate + Reduced thioredoxin -> 2 H+ + Adenosine 3',5'-bisphosphate + Sulfite + Oxidized thioredoxin  (cytosol)
   Genes: SGL_RS03060

3. 3',5'-bisphosphate nucleotidase, EC 3.1.3.7, 3.1.3.97
   H2O + Adenosine 3',5'-bisphosphate -> Phosphate + AMP  (cytosol)
   Genes: SGL_RS16880

4. Serine O-acetyltransferase, EC 2.3.1.30
   Acetyl-CoA + L-Serine -> CoA + O-Acetyl-L-serine  (cytosol)
   Genes: SGL_RS10115

5. Cysteine synthase, EC 2.5.1.47, 2.5.1.65
   O-Acetyl-L-serine + Hydrogen sulfide -> H+ + Acetate + L-Cysteine  (cytosol)
   Genes: SGL_RS02310 or SGL_RS06370

6. Cysteine transaminase, EC 2.6.1.1, 2.6.1.3
   2-Oxoglutarate + L-Cysteine <-> L-Glutamate + Mercaptopyruvate  (cytosol)
   Genes: SGL_RS13785